Pyrimidine metabolism in Lactobacillus delbrueckii subsp. delbrueckii
Subsystem of Lactobacillus delbrueckii subsp. delbrueckii strain KACC 13439 (Tjmoutinho/Lactobacillus), a genome-scale metabolic model of Lactobacillus delbrueckii subsp. delbrueckii. It holds 35 reactions and 36 genes.
The model file names no subsystems; reactions are grouped by the subsystem or pathway that their identifiers have in BiGG, VMH, KEGG or MetaCyc, so a group may be only a fragment of its pathway.

reaction | equation | compartment | EC | gene rule | PMID
rxn00364_c: ATP:CMP phosphotransferase | ATP + CMP + H+ <-> ADP + CDP | cytosol | 2.7.4.14, 2.7.4.25 | 83684_._4_._peg_._781 | -
rxn01219_c: ATP:dCMP phosphotransferase | ATP + H+ + dCMP <-> ADP + dCDP | cytosol | 2.7.4.14, 2.7.4.25 | 83684_._4_._peg_._781 | -
rxn01217_c: dCMP aminohydrolase | H2O + H+ + dCMP -> NH3 + dUMP | cytosol | 3.5.4.12 | 83684_._4_._peg_._295 | -
rxn01518_c: ATP:deoxyuridine 5'-phosphotransferase | ATP + Deoxyuridine <-> ADP + H+ + dUMP | cytosol | 2.7.1.21 | 83684_._4_._peg_._632 | -
rxn05059_c: dCTP aminohydrolase (dUMP-forming) | 2 H2O + dCTP <-> PPi + NH3 + H+ + dUMP | cytosol | 3.5.4.30 | 83684_._4_._peg_._1103 | -
rxn01517_c: ATP:dUMP phosphotransferase | ATP + H+ + dUMP <-> ADP + dUDP | cytosol | 2.7.4.4, 2.7.4.9 | 83684_._4_._peg_._1246 | -
rxn01520_c: 5,10-Methylenetetrahydrofolate:dUMP C-methyltransferase | 5-10-Methylenetetrahydrofolate + dUMP -> dTMP + Dihydrofolate | cytosol | 2.1.1.45 | 83684_._4_._peg_._728 | -
rxn01143_c: ATP:thymidine 5'-phosphotransferase | ATP + Thymidine <-> ADP + H+ + dTMP | cytosol | 2.7.1.21 | 83684_._4_._peg_._632 | -
rxn01513_c: ATP:dTMP phosphotransferase | ATP + H+ + dTMP <-> ADP + dTDP | cytosol | 2.7.4.12, 2.7.4.13, 2.7.4.9 | 83684_._4_._peg_._1446 | -
rxn01362_c: Orotidine-5'-phosphate:diphosphate phospho-alpha-D-ribosyl-transferase | PRPP + Orotate -> PPi + H+ + Orotidylic acid | cytosol | 2.4.2.10 | 83684_._4_._peg_._1370 or 83684_._4_._peg_._1276 | -
rxn00710_c: orotidine-5'-phosphate carboxy-lyase (UMP-forming) | H+ + Orotidylic acid -> CO2 + UMP | cytosol | 4.1.1.23 | 83684_._4_._peg_._1369 | -
rxn00713_c: GTP:uridine 5'-phosphotransferase | GTP + Uridine <-> GDP + H+ + UMP | cytosol | 2.7.1.48 | 83684_._4_._peg_._461 or 83684_._4_._peg_._462 | -
rxn00119_c: ATP:UMP phosphotransferase | ATP + H+ + UMP <-> ADP + UDP | cytosol | 2.7.4.14, 2.7.4.22, 2.7.4.4 | 83684_._4_._peg_._366 or 83684_._4_._peg_._1246 | -
rxn00709_c: ATP:uridine 5'-phosphotransferase | ATP + Uridine <-> ADP + H+ + UMP | cytosol | 2.7.1.48 | 83684_._4_._peg_._461 or 83684_._4_._peg_._462 | -
rxn00715_c: ITP:uridine 5'-phosphotransferase | ITP + Uridine <-> H+ + IDP + UMP | cytosol | 2.7.1.48 | 83684_._4_._peg_._461 or 83684_._4_._peg_._462 | -
rxn00707_c: ITP:cytidine 5'-phosphotransferase | ITP + Cytidine <-> CMP + H+ + IDP | cytosol | 2.7.1.48 | 83684_._4_._peg_._781 | -
rxn01465_c: (S)-Dihydroorotate amidohydrolase | H2O + S-Dihydroorotate <-> H+ + N-Carbamoyl-L-aspartate | cytosol | 3.5.2.3 | 83684_._4_._peg_._925 | -
rxn00369_c: GTP:cytidine 5'-phosphotransferase | GTP + Cytidine <-> GDP + CMP + H+ | cytosol | 2.7.1.-, 2.7.1.48 | 83684_._4_._peg_._461 or 83684_._4_._peg_._462 | -
rxn02762_c: 2',3'-Cyclic CMP 3'-nucleotidohydrolase | H2O + 2',3'-Cyclic CMP -> H+ + 3'-CMP | cytosol | 3.1.4.16 | 83684_._4_._peg_._757 | -
rxn02522_c: 2',3'-Cyclic UMP 3'-nucleotidohydrolase | H2O + 2',3'-Cyclic UMP -> H+ + 3'-UMP | cytosol | 3.1.4.16 | 83684_._4_._peg_._757 | -
rxn00412_c: UTP:L-glutamine amido-ligase (ADP-forming) | H2O + ATP + L-Glutamine + UTP -> ADP + Phosphate + L-Glutamate + CTP + 2 H+ | cytosol | 6.3.4.2 | 83684_._4_._peg_._311 or (83684_._4_._peg_._801 or 83684_._4_._peg_._802) | -
rxn05235_c: 2'-Deoxyuridine 5'-triphosphate:oxydized-thioredoxin 2'-oxidoreductase | CTP + trdrd -> H2O + dCTP + trdox | cytosol | 1.17.4.2 | 83684_._4_._peg_._192 | -
rxn05289_c: NADPH:oxidized-thioredoxin oxidoreductase | NADPH + H+ + trdox <-> NADP + trdrd | cytosol | 1.6.4.5, 1.8.1.9 | 83684_._4_._peg_._1400 or 83684_._4_._peg_._556 | -
rxn05236_c: 2'-Deoxyuridine 5'-triphosphate:oxydized-thioredoxin 2'-oxidoreductase | UTP + trdrd -> H2O + dUTP + trdox | cytosol | 1.17.4.2 | 83684_._4_._peg_._192 | -
rxn01519_c: dUTP nucleotidohydrolase | H2O + dUTP -> PPi + 2 H+ + dUMP | cytosol | 3.6.1.19, 3.6.1.23 | 83684_._4_._peg_._1515 or 83684_._4_._peg_._530 | -
rxn00410_c: UTP:ammonia ligase(ADP-forming) | ATP + NH3 + UTP <-> ADP + Phosphate + CTP + 2 H+ | cytosol | 6.3.4.2 | 83684_._4_._peg_._311 or (83684_._4_._peg_._801 or 83684_._4_._peg_._802) | -
rxn00414_c: hydrogen-carbonate:L-glutamine amido-ligase (ADP-forming, carbamate-phosphorylating) | H2O + 2 ATP + L-Glutamine + H2CO3 -> 2 ADP + Phosphate + L-Glutamate + 2 H+ + Carbamoylphosphate | cytosol | 6.3.5.5 | (83684_._4_._peg_._913 or 83684_._4_._peg_._983) and (83684_._4_._peg_._914 or 83684_._4_._peg_._984) | -
rxn01018_c: Carbamoyl-phosphate:L-aspartate carbamoyltransferase | L-Aspartate + Carbamoylphosphate -> Phosphate + H+ + N-Carbamoyl-L-aspartate | cytosol | 2.1.3.2 | 83684_._4_._peg_._924 | -
rxn00365_c: ATP:cytidine 5'-phosphotransferase | ATP + Cytidine <-> ADP + CMP + H+ | cytosol | 2.7.1.-, 2.7.1.213, 2.7.1.48 | 83684_._4_._peg_._461 or 83684_._4_._peg_._462 | -
rxn00368_c: UTP:cytidine 5'-phosphotransferase | UTP + Cytidine <-> UDP + CMP + H+ | cytosol | 2.7.1.48 | 83684_._4_._peg_._461 or 83684_._4_._peg_._462 | -
rxn01800_c: Deoxycytidine aminohydrolase | H2O + H+ + Deoxycytidine -> NH3 + Deoxyuridine | cytosol | 3.5.4.14, 3.5.4.5 | 83684_._4_._peg_._1103 or 83684_._4_._peg_._1256 | -
rxn01368_c: Cytidine aminohydrolase | H2O + H+ + Cytidine -> NH3 + Uridine | cytosol | 3.5.4.5 | 83684_._4_._peg_._1103 or 83684_._4_._peg_._1256 | -
rxn01366_c: Uridine:phosphate alpha-D-ribosyltransferase | Phosphate + Uridine <-> Uracil + Ribose 1-phosphate | cytosol | 2.4.2.2, 2.4.2.3 | 83684_._4_._peg_._269 or 83684_._4_._peg_._270 | -
rxn00776_c: uracil hydro-lyase (adding D-ribose 5-phosphate;pseudouridine-5'-phosphate-forming) | Uracil + ribose-5-phosphate -> H2O + Pseudouridine 5'-phosphate | cytosol | 3.2.-.-, 4.2.1.70 | 83684_._4_._peg_._658 and 83684_._4_._peg_._778 and 83684_._4_._peg_._912 | -
rxn00711_c: UMP:diphosphate phospho-alpha-D-ribosyltransferase | Uracil + PRPP -> PPi + H+ + UMP | cytosol | 2.4.2.9 | 83684_._4_._peg_._1453 and 83684_._4_._peg_._636 | -